One subsystem of PS_utrecht_gapfilled_RCH2-TRHL-2 (NJPBioInfoProjects/bf768_final_project_psimiae_database), a genome-scale metabolic model of an organism or community that the file does not name: 3 reactions and 5 genes.
The model file names no subsystems; reactions are grouped by the subsystem or pathway that their identifiers have in BiGG, VMH, KEGG or MetaCyc, so a group may be only a fragment of its pathway.

1. ATP:2-amino-4-hydroxy-6-hydroxymethyl-7,8-dihydropteridine 6'-pyrophosphotransferase, EC 2.7.6.3
   ATP + 6-hydroxymethyl dihydropterin => AMP + H+ + 2-Amino-4-hydroxy-6-hydroxymethyl-7-8-dihydropteridinediphosphate  (cytosol)
   Genes: PS417_25850 and PS417_23905

2. 2-Amino-4-hydroxy-6-(erythro-1,2,3-trihydroxypropyl) dihydropteridine triphosphate phosphohydrolase (alkaline optimum), EC 3.1.3.1
   3 H2O + 7,8-Dihydroneopterin 3'-triphosphate => 3 Phosphate + 3 H+ + Dihydroneopterin  (cytosol)
   Genes: PS417_11310 and PS417_03980 and PS417_09165

3. 5,6,7,8-tetrahydrobiopterin:NAD+ oxidoreductase, EC 1.5.1.34, 1.6.99.7
   Dihydrobiopterin + H+ + NADH => NAD + Tetrahydrobiopterin  (cytosol)

Subsystem: Folate biosynthesis